The Consensus Genome-Scale Metabolic Model of Yeast (hongzhonglu/digital_cell_course): Phenylalanine metabolism
Organism: Saccharomyces cerevisiae S288C
5 reactions and 9 genes.

1. aldehyde dehydrogenase (2-phenylethanol, NAD), EC 1.1.1.-, 1.1.1.1, 1.1.1.284
   H+ + NADH + phenylacetaldehyde -> 2-phenylethanol + NAD  (cytoplasm)
   Genes: ADH5 or SFA1 or ADH1
   Evidence: PMID 12702265
   KEGG R02611; MetaNetX MNXR95722

2. aldehyde dehydrogenase (2-phenylethanol, NAD), EC 1.1.1.1
   H+ + NADH + phenylacetaldehyde -> 2-phenylethanol + NAD  (mitochondrion)
   Genes: ADH4 or ADH3
   Evidence: PMID 12499363
   KEGG R02611; MetaNetX MNXR95722

3. aldehyde dehydrogenase (2-phenylethanol, NADP), EC 1.1.1.2
   H+ + NADPH + phenylacetaldehyde -> 2-phenylethanol + NADP(+)  (cytoplasm)
   Genes: ADH7 or ADH6
   Evidence: PMID 11742541, 12423374
   MetaNetX MNXR95723

4. aldehyde dehydrogenase (phenylacetaldehyde, NAD), EC 1.2.1.3
   H2O + NAD + phenylacetaldehyde -> 2 H+ + NADH + phenylacetic acid  (cytoplasm)
   Genes: ALD3 or ALD2
   Evidence: PMID 8801420
   KEGG R02536; MetaNetX MNXR95743

5. R06790
   H+ + phenylacetic acid -> 4-hydroxyphenyl acetate  (cytoplasm)
   KEGG R06790; MetaNetX MNXR139469
   Note: metabolites observed in metabolomics data (PR #156) | MetaNetX ID curated (PR #220)

Genes: ADH5, SFA1, ADH1, ADH4, ADH3, ADH7, ADH6, ALD3, ALD2